Lysine biosynthesis in Lactiplantibacillus plantarum
Subsystem of Lactobacillus plantarum strain RI-505 (Tjmoutinho/Lactobacillus), a genome-scale metabolic model of Lactiplantibacillus plantarum. It holds 7 reactions and 4 genes.
The model file names no subsystems; reactions are grouped by the subsystem or pathway that their identifiers have in BiGG, VMH, KEGG or MetaCyc, so a group may be only a fragment of its pathway.

1. N6-Acetyl-LL-2,6-diaminoheptanedioate amidohydrolase (rxn01972_c), EC 3.5.1.47
   H2O + N-acetyl-LL-2,6-diaminopimelate ⇌ Acetate + LL-2,6-Diaminopimelate  (cytosol)
   Genes: 1590_._381_._peg_._2100

2. LL-2,6-Diaminoheptanedioate 2-epimerase (rxn01974_c), EC 5.1.1.7
   LL-2,6-Diaminopimelate ⇌ meso-2,6-Diaminopimelate  (cytosol)
   Genes: 1590_._381_._peg_._676

3. meso-2,6-diaminoheptanedioate carboxy-lyase (L-lysine-forming) (rxn00313_c), EC 4.1.1.20
   H+ + meso-2,6-Diaminopimelate ⇌ CO2 + L-Lysine  (cytosol)
   Genes: 1590_._381_._peg_._152

4. UDP-N-acetylmuramoyl-L-alanyl-D-glutamate:(L)-meso-2,6-diaminoheptanedioate gamma-ligase (ADP-forming) (rxn02011_c), EC 6.3.2.13
   ATP + meso-2,6-Diaminopimelate + UDP-N-acetylmuramoyl-L-alanyl-D-glutamate → ADP + Phosphate + H+ + UDP-N-acetylmuramoyl-L-alanyl-D-gamma-glutamyl-meso-2-6-diaminopimelate  (cytosol)

5. UDP-N-acetylmuramoyl-L-alanyl-D-glutamyl-meso-2,6-diaminoheptanedioate:D-alanyl-D-alanine ligase(ADP-forming) (rxn03164_c), EC 6.3.2.10, 6.3.2.15
   ATP + Ala-Ala + UDP-N-acetylmuramoyl-L-alanyl-D-gamma-glutamyl-meso-2-6-diaminopimelate → ADP + Phosphate + H+ + UDP-N-acetylmuramoyl-L-alanyl-D-glutamyl-6-carboxy-L-lysyl-D-alanyl- D-alanine  (cytosol)

6. rxn03012 (rxn03012_c), EC 3.5.99.-
   L-2-Amino-6-oxopimelate → H2O + H+ + tetrahydrodipicolinate  (cytosol)

7. Acetyl-CoA:L-2,3,4,5-tetrahydrodipicolinate N2-acetyltransferase (rxn03030_c), EC 2.3.1.89
   H2O + Acetyl-CoA + tetrahydrodipicolinate ⇌ CoA + L-2-Acetamido-6-oxopimelate  (cytosol)
   Genes: 1590_._381_._peg_._2101